Estrogen metabolism in Homo sapiens (part 1 of 4)
Subsystem of ecModel_batch (SysBioChalmers/EnzymeConstrained_humanModels), a genome-scale metabolic model of Homo sapiens. It holds 791 reactions and 32 genes.

1. (arm)
   2 H+ + O2 + testosterone → pmet_HMR_2029  (cytosol)
   Genes: CYP1B1 or CYP2U1 or CYP2S1 or CYP4F11 or CYP3A7-CYP3A51P

2. (No1)
   2.2694e-06 prot_Q16678 [extracellular] + pmet_HMR_2029 [cytosol] → 19-hydroxytestosterone [cytosol] + H2O [cytosol]
   Genes: CYP1B1

3. (arm)
   19-hydroxytestosterone + 2 H+ + O2 → pmet_HMR_2030  (cytosol)
   Genes: CYP1B1 or CYP2U1 or CYP2S1 or CYP4F11 or CYP3A7-CYP3A51P

4. (No1)
   2.2694e-06 prot_Q16678 [extracellular] + pmet_HMR_2030 [cytosol] → 19-oxo-testosterone [cytosol] + 2 H2O [cytosol]
   Genes: CYP1B1

5. (arm)
   19-oxo-testosterone + 2 H+ + O2 → pmet_HMR_2031  (cytosol)
   Genes: CYP1B1 or CYP2U1 or CYP2S1 or CYP4F11 or CYP3A7-CYP3A51P

6. (No1)
   2.2694e-06 prot_Q16678 [extracellular] + pmet_HMR_2031 [cytosol] → estradiol-17beta [cytosol] + formate [cytosol] + H2O [cytosol]
   Genes: CYP1B1

7. (arm)
   estradiol-17beta + H+ + NADPH + O2 → pmet_HMR_2042  (cytosol)
   Genes: CYP1B1 or CYP2U1 or CYP2S1 or CYP4F11

8. (No1)
   2.1786e-05 prot_Q16678 [extracellular] + pmet_HMR_2042 [cytosol] → 2-hydroxyestradiol-17beta [cytosol] + H2O [cytosol] + NADP+ [cytosol]
   Genes: CYP1B1

9. (arm)
   2-hydroxyestradiol-17beta + SAM → pmet_HMR_2045  (cytosol)
   Genes: COMT or LRRC51 or TOMT

10. (No1)
   0.00028058 prot_P21964 [extracellular] + pmet_HMR_2045 [cytosol] → 2-methoxyestradiol-17beta [cytosol] + H+ [cytosol] + SAH [cytosol]
   Genes: COMT

11. (reversible) (arm)
   2-methoxyestradiol-17beta + H+ + SAH → pmet_HMR_2045_REV  (cytosol)
   Genes: COMT or LRRC51 or TOMT

12. (reversible) (No1)
   0.00028058 prot_P21964 [extracellular] + pmet_HMR_2045_REV [cytosol] → 2-hydroxyestradiol-17beta [cytosol] + SAM [cytosol]
   Genes: COMT

13. (reversible) (arm)
   2-hydroxyestradiol-17beta + SAM → pmet_HMR_2044_REV  (cytosol)
   Genes: COMT or LRRC51 or TOMT

14. (reversible) (No1)
   0.00028058 prot_P21964 [extracellular] + pmet_HMR_2044_REV [cytosol] → 2-hydroxy-3-methoxy-17beta-estradiol [cytosol] + H+ [cytosol] + SAH [cytosol]
   Genes: COMT

15. (arm)
   2-hydroxy-3-methoxy-17beta-estradiol + H+ + SAH → pmet_HMR_2044  (cytosol)
   Genes: COMT or LRRC51 or TOMT

16. (No1)
   0.00028058 prot_P21964 [extracellular] + pmet_HMR_2044 [cytosol] → 2-hydroxyestradiol-17beta [cytosol] + SAM [cytosol]
   Genes: COMT

17. (reversible) (No1)
   2-hydroxyestradiol-17beta [cytosol] + H2O2 [cytosol] + 2.9026e-07 prot_P30041 [extracellular] → 17beta-estradiol-2,3-semiquinone [cytosol] + 2 H+ [cytosol] + H2O [cytosol]
   Genes: PRDX6

18. (No1)
   17beta-estradiol-2,3-semiquinone [cytosol] + 2 H+ [cytosol] + H2O [cytosol] + 1.3275e-08 prot_P30041 [extracellular] → 2-hydroxyestradiol-17beta [cytosol] + H2O2 [cytosol]
   Genes: PRDX6

19. (No2)
   0.00028058 prot_Q8WZ04 [extracellular] + pmet_HMR_2044 [cytosol] → 2-hydroxyestradiol-17beta [cytosol] + SAM [cytosol]
   Genes: LRRC51

20. (reversible) (No2)
   0.00028058 prot_Q8WZ04 [extracellular] + pmet_HMR_2044_REV [cytosol] → 2-hydroxy-3-methoxy-17beta-estradiol [cytosol] + H+ [cytosol] + SAH [cytosol]
   Genes: LRRC51

21. (reversible) (No2)
   0.00028058 prot_Q8WZ04 [extracellular] + pmet_HMR_2045_REV [cytosol] → 2-hydroxyestradiol-17beta [cytosol] + SAM [cytosol]
   Genes: LRRC51

22. (No2)
   0.00028058 prot_Q8WZ04 [extracellular] + pmet_HMR_2045 [cytosol] → 2-methoxyestradiol-17beta [cytosol] + H+ [cytosol] + SAH [cytosol]
   Genes: LRRC51

23. (No2)
   2.1786e-05 prot_Q7Z449 [extracellular] + pmet_HMR_2042 [cytosol] → 2-hydroxyestradiol-17beta [cytosol] + H2O [cytosol] + NADP+ [cytosol]
   Genes: CYP2U1

24. (No3)
   2.1786e-05 prot_Q96SQ9 [extracellular] + pmet_HMR_2042 [cytosol] → 2-hydroxyestradiol-17beta [cytosol] + H2O [cytosol] + NADP+ [cytosol]
   Genes: CYP2S1

25. (No4)
   0.0006065 prot_Q9HBI6 [extracellular] + pmet_HMR_2042 [cytosol] → 2-hydroxyestradiol-17beta [cytosol] + H2O [cytosol] + NADP+ [cytosol]
   Genes: CYP4F11

26. (No2)
   2.2694e-06 prot_Q7Z449 [extracellular] + pmet_HMR_2031 [cytosol] → estradiol-17beta [cytosol] + formate [cytosol] + H2O [cytosol]
   Genes: CYP2U1

27. (No3)
   2.2694e-06 prot_Q96SQ9 [extracellular] + pmet_HMR_2031 [cytosol] → estradiol-17beta [cytosol] + formate [cytosol] + H2O [cytosol]
   Genes: CYP2S1

28. (No4)
   0.0006065 prot_Q9HBI6 [extracellular] + pmet_HMR_2031 [cytosol] → estradiol-17beta [cytosol] + formate [cytosol] + H2O [cytosol]
   Genes: CYP4F11

29. (No2)
   2.2694e-06 prot_Q7Z449 [extracellular] + pmet_HMR_2030 [cytosol] → 19-oxo-testosterone [cytosol] + 2 H2O [cytosol]
   Genes: CYP2U1

30. (No3)
   2.2694e-06 prot_Q96SQ9 [extracellular] + pmet_HMR_2030 [cytosol] → 19-oxo-testosterone [cytosol] + 2 H2O [cytosol]
   Genes: CYP2S1

31. (No4)
   0.0006065 prot_Q9HBI6 [extracellular] + pmet_HMR_2030 [cytosol] → 19-oxo-testosterone [cytosol] + 2 H2O [cytosol]
   Genes: CYP4F11

32. (No2)
   2.2694e-06 prot_Q7Z449 [extracellular] + pmet_HMR_2029 [cytosol] → 19-hydroxytestosterone [cytosol] + H2O [cytosol]
   Genes: CYP2U1

33. (No3)
   2.2694e-06 prot_Q96SQ9 [extracellular] + pmet_HMR_2029 [cytosol] → 19-hydroxytestosterone [cytosol] + H2O [cytosol]
   Genes: CYP2S1

34. (No4)
   0.0006065 prot_Q9HBI6 [extracellular] + pmet_HMR_2029 [cytosol] → 19-hydroxytestosterone [cytosol] + H2O [cytosol]
   Genes: CYP4F11

35. (arm)
   4-androstene-3,17-dione + 2 H+ + O2 → pmet_HMR_2032  (cytosol)
   Genes: CYP1B1 or CYP2U1 or CYP2S1 or CYP4F11 or CYP3A7-CYP3A51P

36. (No1)
   2.2694e-06 prot_Q16678 [extracellular] + pmet_HMR_2032 [cytosol] → 19-hydroxyandrostenedione [cytosol] + H2O [cytosol]
   Genes: CYP1B1

37. (arm)
   19-hydroxyandrostenedione + 2 H+ + O2 → pmet_HMR_2033  (cytosol)
   Genes: CYP1B1 or CYP2U1 or CYP2S1 or CYP4F11 or CYP3A7-CYP3A51P

38. (No1)
   2.2694e-06 prot_Q16678 [extracellular] + pmet_HMR_2033 [cytosol] → 19-oxoandrostenedione [cytosol] + 2 H2O [cytosol]
   Genes: CYP1B1

39. (arm)
   19-oxoandrostenedione + 2 H+ + O2 → pmet_HMR_2034  (cytosol)
   Genes: CYP1B1 or CYP2U1 or CYP2S1 or CYP4F11 or CYP3A7-CYP3A51P

40. (No1)
   2.2694e-06 prot_Q16678 [extracellular] + pmet_HMR_2034 [cytosol] → estrone [cytosol] + formate [cytosol] + H2O [cytosol]
   Genes: CYP1B1

41. (arm)
   estrone + H+ + NADPH → pmet_HMR_2036  (cytosol)
   Genes: HSD17B6 or HSD17B1 or HSD17B7 or HSD17B12 or HSD17B11 or HSD17B8

42. (No1)
   4.7893e-05 prot_O14756 [extracellular] + pmet_HMR_2036 [cytosol] → estradiol-17beta [cytosol] + NADP+ [cytosol]
   Genes: HSD17B6

43. (No2)
   4.7893e-05 prot_P14061 [extracellular] + pmet_HMR_2036 [cytosol] → estradiol-17beta [cytosol] + NADP+ [cytosol]
   Genes: HSD17B1

44. (No3)
   4.7893e-05 prot_P56937 [extracellular] + pmet_HMR_2036 [cytosol] → estradiol-17beta [cytosol] + NADP+ [cytosol]
   Genes: HSD17B7

45. (No4)
   1.5518e-06 prot_Q53GQ0 [extracellular] + pmet_HMR_2036 [cytosol] → estradiol-17beta [cytosol] + NADP+ [cytosol]
   Genes: HSD17B12

46. (No5)
   4.7893e-05 prot_Q8NBQ5 [extracellular] + pmet_HMR_2036 [cytosol] → estradiol-17beta [cytosol] + NADP+ [cytosol]
   Genes: HSD17B11

47. (No6)
   1.5518e-06 prot_Q92506 [extracellular] + pmet_HMR_2036 [cytosol] → estradiol-17beta [cytosol] + NADP+ [cytosol]
   Genes: HSD17B8

48. (arm)
   estrone + H+ + NADPH + O2 → pmet_HMR_2053  (cytosol)
   Genes: CYP1B1 or CYP2U1 or CYP2S1 or CYP4F11

49. (No1)
   2.1786e-05 prot_Q16678 [extracellular] + pmet_HMR_2053 [cytosol] → 16alpha-hydroxyestrone [cytosol] + H2O [cytosol] + NADP+ [cytosol]
   Genes: CYP1B1

50. (No2)
   2.1786e-05 prot_Q7Z449 [extracellular] + pmet_HMR_2053 [cytosol] → 16alpha-hydroxyestrone [cytosol] + H2O [cytosol] + NADP+ [cytosol]
   Genes: CYP2U1

51. (No3)
   2.1786e-05 prot_Q96SQ9 [extracellular] + pmet_HMR_2053 [cytosol] → 16alpha-hydroxyestrone [cytosol] + H2O [cytosol] + NADP+ [cytosol]
   Genes: CYP2S1

52. (No4)
   0.0006065 prot_Q9HBI6 [extracellular] + pmet_HMR_2053 [cytosol] → 16alpha-hydroxyestrone [cytosol] + H2O [cytosol] + NADP+ [cytosol]
   Genes: CYP4F11

53. (No2)
   2.2694e-06 prot_Q7Z449 [extracellular] + pmet_HMR_2034 [cytosol] → estrone [cytosol] + formate [cytosol] + H2O [cytosol]
   Genes: CYP2U1

54. (No3)
   2.2694e-06 prot_Q96SQ9 [extracellular] + pmet_HMR_2034 [cytosol] → estrone [cytosol] + formate [cytosol] + H2O [cytosol]
   Genes: CYP2S1

55. (No4)
   0.0006065 prot_Q9HBI6 [extracellular] + pmet_HMR_2034 [cytosol] → estrone [cytosol] + formate [cytosol] + H2O [cytosol]
   Genes: CYP4F11

56. (No2)
   2.2694e-06 prot_Q7Z449 [extracellular] + pmet_HMR_2033 [cytosol] → 19-oxoandrostenedione [cytosol] + 2 H2O [cytosol]
   Genes: CYP2U1

57. (No3)
   2.2694e-06 prot_Q96SQ9 [extracellular] + pmet_HMR_2033 [cytosol] → 19-oxoandrostenedione [cytosol] + 2 H2O [cytosol]
   Genes: CYP2S1

58. (No4)
   0.0006065 prot_Q9HBI6 [extracellular] + pmet_HMR_2033 [cytosol] → 19-oxoandrostenedione [cytosol] + 2 H2O [cytosol]
   Genes: CYP4F11

59. (No2)
   2.2694e-06 prot_Q7Z449 [extracellular] + pmet_HMR_2032 [cytosol] → 19-hydroxyandrostenedione [cytosol] + H2O [cytosol]
   Genes: CYP2U1

60. (No3)
   2.2694e-06 prot_Q96SQ9 [extracellular] + pmet_HMR_2032 [cytosol] → 19-hydroxyandrostenedione [cytosol] + H2O [cytosol]
   Genes: CYP2S1

61. (No4)
   0.0006065 prot_Q9HBI6 [extracellular] + pmet_HMR_2032 [cytosol] → 19-hydroxyandrostenedione [cytosol] + H2O [cytosol]
   Genes: CYP4F11

62. (arm)
   estrone 3-sulfate + H2O → pmet_HMR_2038  (cytosol)
   Genes: ARSD or STS or ARSL

63. (No1)
   pmet_HMR_2038 [cytosol] + 1.6534e-05 prot_P51689 [extracellular] → estrone [cytosol] + H+ [cytosol] + sulfate [cytosol]
   Genes: ARSD

64. (No2)
   4.2867e-05 prot_P08842 [extracellular] + pmet_HMR_2038 [cytosol] → estrone [cytosol] + H+ [cytosol] + sulfate [cytosol]
   Genes: STS

65. (No3)
   pmet_HMR_2038 [cytosol] + 1.6534e-05 prot_P51690 [extracellular] → estrone [cytosol] + H+ [cytosol] + sulfate [cytosol]
   Genes: ARSL

66. (arm)
   estradiol-17beta + H+ + NADPH + O2 → pmet_HMR_2043  (endoplasmic reticulum)
   Genes: CYP1B1 or CYP2U1 or CYP2S1 or CYP4F11

67. (No1)
   2.1786e-05 prot_Q16678 [extracellular] + pmet_HMR_2043 [endoplasmic reticulum] → 2-hydroxyestradiol-17beta [endoplasmic reticulum] + H2O [endoplasmic reticulum] + NADP+ [endoplasmic reticulum]
   Genes: CYP1B1

68. (No2)
   2.1786e-05 prot_Q7Z449 [extracellular] + pmet_HMR_2043 [endoplasmic reticulum] → 2-hydroxyestradiol-17beta [endoplasmic reticulum] + H2O [endoplasmic reticulum] + NADP+ [endoplasmic reticulum]
   Genes: CYP2U1

69. (No3)
   2.1786e-05 prot_Q96SQ9 [extracellular] + pmet_HMR_2043 [endoplasmic reticulum] → 2-hydroxyestradiol-17beta [endoplasmic reticulum] + H2O [endoplasmic reticulum] + NADP+ [endoplasmic reticulum]
   Genes: CYP2S1

70. (No4)
   0.0006065 prot_Q9HBI6 [extracellular] + pmet_HMR_2043 [endoplasmic reticulum] → 2-hydroxyestradiol-17beta [endoplasmic reticulum] + H2O [endoplasmic reticulum] + NADP+ [endoplasmic reticulum]
   Genes: CYP4F11

71. (arm)
   estrone + H+ + NADPH + O2 → pmet_HMR_2054  (endoplasmic reticulum)
   Genes: CYP1B1 or CYP2U1 or CYP2S1 or CYP4F11

72. (No1)
   2.1786e-05 prot_Q16678 [extracellular] + pmet_HMR_2054 [endoplasmic reticulum] → 16alpha-hydroxyestrone [endoplasmic reticulum] + H2O [endoplasmic reticulum] + NADP+ [endoplasmic reticulum]
   Genes: CYP1B1

73. (No2)
   2.1786e-05 prot_Q7Z449 [extracellular] + pmet_HMR_2054 [endoplasmic reticulum] → 16alpha-hydroxyestrone [endoplasmic reticulum] + H2O [endoplasmic reticulum] + NADP+ [endoplasmic reticulum]
   Genes: CYP2U1

74. (No3)
   2.1786e-05 prot_Q96SQ9 [extracellular] + pmet_HMR_2054 [endoplasmic reticulum] → 16alpha-hydroxyestrone [endoplasmic reticulum] + H2O [endoplasmic reticulum] + NADP+ [endoplasmic reticulum]
   Genes: CYP2S1

75. (No4)
   0.0006065 prot_Q9HBI6 [extracellular] + pmet_HMR_2054 [endoplasmic reticulum] → 16alpha-hydroxyestrone [endoplasmic reticulum] + H2O [endoplasmic reticulum] + NADP+ [endoplasmic reticulum]
   Genes: CYP4F11

76. (arm)
   4-hydroxy-17beta-estradiol + SAM → pmet_HMR_2048  (cytosol)
   Genes: COMT or LRRC51 or TOMT

77. (No1)
   0.00028058 prot_P21964 [extracellular] + pmet_HMR_2048 [cytosol] → 4-methoxy-17beta-estradiol [cytosol] + H+ [cytosol] + SAH [cytosol]
   Genes: COMT

78. (reversible) (arm)
   4-methoxy-17beta-estradiol + H+ + SAH → pmet_HMR_2048_REV  (cytosol)
   Genes: COMT or LRRC51 or TOMT

79. (reversible) (No1)
   0.00028058 prot_P21964 [extracellular] + pmet_HMR_2048_REV [cytosol] → 4-hydroxy-17beta-estradiol [cytosol] + SAM [cytosol]
   Genes: COMT

80. (reversible) (No1)
   4-hydroxy-17beta-estradiol [cytosol] + H2O2 [cytosol] + 2.9026e-07 prot_P30041 [extracellular] → 17beta-estradiol-3,4-semiquinone [cytosol] + 2 H2O [cytosol]
   Genes: PRDX6

81. (No1)
   17beta-estradiol-3,4-semiquinone [cytosol] + 2 H2O [cytosol] + 1.3275e-08 prot_P30041 [extracellular] → 4-hydroxy-17beta-estradiol [cytosol] + H2O2 [cytosol]
   Genes: PRDX6

82. (reversible) (No2)
   0.00028058 prot_Q8WZ04 [extracellular] + pmet_HMR_2048_REV [cytosol] → 4-hydroxy-17beta-estradiol [cytosol] + SAM [cytosol]
   Genes: LRRC51

83. (No2)
   0.00028058 prot_Q8WZ04 [extracellular] + pmet_HMR_2048 [cytosol] → 4-methoxy-17beta-estradiol [cytosol] + H+ [cytosol] + SAH [cytosol]
   Genes: LRRC51

84. (arm)
   4-hydroxyestrone + SAM → pmet_HMR_2052  (cytosol)
   Genes: COMT or LRRC51 or TOMT

85. (No1)
   0.00028058 prot_P21964 [extracellular] + pmet_HMR_2052 [cytosol] → 4-methoxyestrone [cytosol] + H+ [cytosol] + SAH [cytosol]
   Genes: COMT

86. (reversible) (arm)
   4-methoxyestrone + H+ + SAH → pmet_HMR_2052_REV  (cytosol)
   Genes: COMT or LRRC51 or TOMT

87. (reversible) (No1)
   0.00028058 prot_P21964 [extracellular] + pmet_HMR_2052_REV [cytosol] → 4-hydroxyestrone [cytosol] + SAM [cytosol]
   Genes: COMT

88. (No1)
   4-hydroxyestrone [cytosol] + H2O2 [cytosol] + 2.9026e-07 prot_P30041 [extracellular] → estrone-3,4-semiquinone [cytosol] + 2 H+ [cytosol] + H2O [cytosol]
   Genes: PRDX6

89. (reversible) (No1)
   estrone-3,4-semiquinone [cytosol] + 2 H+ [cytosol] + H2O [cytosol] + 1.3275e-08 prot_P30041 [extracellular] → 4-hydroxyestrone [cytosol] + H2O2 [cytosol]
   Genes: PRDX6

90. (reversible) (No2)
   0.00028058 prot_Q8WZ04 [extracellular] + pmet_HMR_2052_REV [cytosol] → 4-hydroxyestrone [cytosol] + SAM [cytosol]
   Genes: LRRC51

91. (No2)
   0.00028058 prot_Q8WZ04 [extracellular] + pmet_HMR_2052 [cytosol] → 4-methoxyestrone [cytosol] + H+ [cytosol] + SAH [cytosol]
   Genes: LRRC51

92. (arm)
   2-hydroxyestrone + SAM → pmet_HMR_2058  (cytosol)
   Genes: COMT or LRRC51 or TOMT

93. (No1)
   0.00028058 prot_P21964 [extracellular] + pmet_HMR_2058 [cytosol] → 2-methoxyestrone [cytosol] + H+ [cytosol] + SAH [cytosol]
   Genes: COMT

94. (reversible) (arm)
   2-methoxyestrone + H+ + SAH → pmet_HMR_2058_REV  (cytosol)
   Genes: COMT or LRRC51 or TOMT

95. (reversible) (No1)
   0.00028058 prot_P21964 [extracellular] + pmet_HMR_2058_REV [cytosol] → 2-hydroxyestrone [cytosol] + SAM [cytosol]
   Genes: COMT

96. (No1)
   2-hydroxyestrone [cytosol] + H2O2 [cytosol] + 2.9026e-07 prot_P30041 [extracellular] → estrone-2,3-semiquinone [cytosol] + 2 H+ [cytosol] + H2O [cytosol]
   Genes: PRDX6

97. (reversible) (No1)
   estrone-2,3-semiquinone [cytosol] + 2 H+ [cytosol] + H2O [cytosol] + 1.3275e-08 prot_P30041 [extracellular] → 2-hydroxyestrone [cytosol] + H2O2 [cytosol]
   Genes: PRDX6

98. (reversible) (arm)
   2-hydroxyestrone + SAM → pmet_HMR_2060_REV  (cytosol)
   Genes: COMT or LRRC51 or TOMT

99. (reversible) (No1)
   0.00028058 prot_P21964 [extracellular] + pmet_HMR_2060_REV [cytosol] → 2-hydroxy-3-methoxyestrone [cytosol] + H+ [cytosol] + SAH [cytosol]
   Genes: COMT

100. (arm)
   2-hydroxy-3-methoxyestrone + H+ + SAH → pmet_HMR_2060  (cytosol)
   Genes: COMT or LRRC51 or TOMT

101. (No1)
   0.00028058 prot_P21964 [extracellular] + pmet_HMR_2060 [cytosol] → 2-hydroxyestrone [cytosol] + SAM [cytosol]
   Genes: COMT

102. (No2)
   0.00028058 prot_Q8WZ04 [extracellular] + pmet_HMR_2060 [cytosol] → 2-hydroxyestrone [cytosol] + SAM [cytosol]
   Genes: LRRC51

103. (reversible) (No2)
   0.00028058 prot_Q8WZ04 [extracellular] + pmet_HMR_2060_REV [cytosol] → 2-hydroxy-3-methoxyestrone [cytosol] + H+ [cytosol] + SAH [cytosol]
   Genes: LRRC51

104. (reversible) (No2)
   0.00028058 prot_Q8WZ04 [extracellular] + pmet_HMR_2058_REV [cytosol] → 2-hydroxyestrone [cytosol] + SAM [cytosol]
   Genes: LRRC51

105. (No2)
   0.00028058 prot_Q8WZ04 [extracellular] + pmet_HMR_2058 [cytosol] → 2-methoxyestrone [cytosol] + H+ [cytosol] + SAH [cytosol]
   Genes: LRRC51

106. (arm)
   2-hydroxyestrone + SAM → pmet_HMR_2059  (endoplasmic reticulum)
   Genes: COMT or LRRC51 or TOMT

107. (No1)
   0.00028058 prot_P21964 [extracellular] + pmet_HMR_2059 [endoplasmic reticulum] → 2-methoxyestrone [endoplasmic reticulum] + H+ [endoplasmic reticulum] + SAH [endoplasmic reticulum]
   Genes: COMT

108. (reversible) (arm)
   2-methoxyestrone + H+ + SAH → pmet_HMR_2059_REV  (endoplasmic reticulum)
   Genes: COMT or LRRC51 or TOMT

109. (reversible) (No1)
   0.00028058 prot_P21964 [extracellular] + pmet_HMR_2059_REV [endoplasmic reticulum] → 2-hydroxyestrone [endoplasmic reticulum] + SAM [endoplasmic reticulum]
   Genes: COMT

110. (No1)
   2-hydroxyestrone [endoplasmic reticulum] + H2O2 [endoplasmic reticulum] + 2.9026e-07 prot_P30041 [extracellular] → estrone-2,3-semiquinone [endoplasmic reticulum] + 2 H+ [endoplasmic reticulum] + H2O [endoplasmic reticulum]
   Genes: PRDX6

111. (reversible) (No1)
   estrone-2,3-semiquinone [endoplasmic reticulum] + 2 H+ [endoplasmic reticulum] + H2O [endoplasmic reticulum] + 1.3275e-08 prot_P30041 [extracellular] → 2-hydroxyestrone [endoplasmic reticulum] + H2O2 [endoplasmic reticulum]
   Genes: PRDX6

112. (reversible) (No2)
   0.00028058 prot_Q8WZ04 [extracellular] + pmet_HMR_2059_REV [endoplasmic reticulum] → 2-hydroxyestrone [endoplasmic reticulum] + SAM [endoplasmic reticulum]
   Genes: LRRC51

113. (No2)
   0.00028058 prot_Q8WZ04 [extracellular] + pmet_HMR_2059 [endoplasmic reticulum] → 2-methoxyestrone [endoplasmic reticulum] + H+ [endoplasmic reticulum] + SAH [endoplasmic reticulum]
   Genes: LRRC51

114. (arm)
   2-hydroxyestrone-1-S-glutathione → pmet_HMR_2068  (cytosol)
   Genes: MGST1 or GSTO2 or GSTP1 or MGST2 or GSTT2 or GSTZ1 or GSTT2B or GSTM3 or MGST3 or GSTO1 or GSTM4 or GSTA4 or GSTK1 or GSTM2

115. (No1)
   2.8935e-08 prot_P10620 [extracellular] + pmet_HMR_2068 [cytosol] → estrone-2,3-quinone [cytosol] + GSH [cytosol]
   Genes: MGST1

116. (reversible) (arm)
   estrone-2,3-quinone + GSH → pmet_HMR_2068_REV  (cytosol)
   Genes: MGST1 or GSTO2 or GSTP1 or MGST2 or GSTT2 or GSTZ1 or GSTT2B or GSTM3 or MGST3 or GSTO1 or GSTM4 or GSTA4 or GSTK1 or GSTM2

117. (reversible) (No1)
   2.0276e-07 prot_P10620 [extracellular] + pmet_HMR_2068_REV [cytosol] → 2-hydroxyestrone-1-S-glutathione [cytosol]
   Genes: MGST1

118. (reversible) (No2)
   2.0276e-07 prot_Q9H4Y5 [extracellular] + pmet_HMR_2068_REV [cytosol] → 2-hydroxyestrone-1-S-glutathione [cytosol]
   Genes: GSTO2

119. (reversible) (No3)
   2.0276e-07 prot_P09211 [extracellular] + pmet_HMR_2068_REV [cytosol] → 2-hydroxyestrone-1-S-glutathione [cytosol]
   Genes: GSTP1

120. (reversible) (No4)
   2.0276e-07 prot_Q99735 [extracellular] + pmet_HMR_2068_REV [cytosol] → 2-hydroxyestrone-1-S-glutathione [cytosol]
   Genes: MGST2

121. (reversible) (No5)
   2.0276e-07 prot_O43708 [extracellular] + pmet_HMR_2068_REV [cytosol] → 2-hydroxyestrone-1-S-glutathione [cytosol]
   Genes: GSTZ1

122. (reversible) (No6)
   2.0276e-07 prot_P0CG30 [extracellular] + pmet_HMR_2068_REV [cytosol] → 2-hydroxyestrone-1-S-glutathione [cytosol]
   Genes: GSTT2B

123. (reversible) (No7)
   2.0276e-07 prot_P21266 [extracellular] + pmet_HMR_2068_REV [cytosol] → 2-hydroxyestrone-1-S-glutathione [cytosol]
   Genes: GSTM3

124. (reversible) (No8)
   2.0276e-07 prot_O14880 [extracellular] + pmet_HMR_2068_REV [cytosol] → 2-hydroxyestrone-1-S-glutathione [cytosol]
   Genes: MGST3

125. (reversible) (No9)
   2.0276e-07 prot_P78417 [extracellular] + pmet_HMR_2068_REV [cytosol] → 2-hydroxyestrone-1-S-glutathione [cytosol]
   Genes: GSTO1

126. (reversible) (No10)
   2.0276e-07 prot_Q03013 [extracellular] + pmet_HMR_2068_REV [cytosol] → 2-hydroxyestrone-1-S-glutathione [cytosol]
   Genes: GSTM4

127. (reversible) (No11)
   2.0276e-07 prot_O15217 [extracellular] + pmet_HMR_2068_REV [cytosol] → 2-hydroxyestrone-1-S-glutathione [cytosol]
   Genes: GSTA4

128. (reversible) (No12)
   2.0276e-07 prot_Q9Y2Q3 [extracellular] + pmet_HMR_2068_REV [cytosol] → 2-hydroxyestrone-1-S-glutathione [cytosol]
   Genes: GSTK1

129. (reversible) (No13)
   2.0276e-07 prot_P28161 [extracellular] + pmet_HMR_2068_REV [cytosol] → 2-hydroxyestrone-1-S-glutathione [cytosol]
   Genes: GSTM2

130. (reversible) (arm)
   estrone-2,3-quinone + GSH → pmet_HMR_2072_REV  (cytosol)
   Genes: MGST1 or GSTO2 or GSTP1 or MGST2 or GSTT2 or GSTZ1 or GSTT2B or GSTM3 or MGST3 or GSTO1 or GSTM4 or GSTA4 or GSTK1 or GSTM2

131. (reversible) (No1)
   2.0276e-07 prot_P10620 [extracellular] + pmet_HMR_2072_REV [cytosol] → 2-hydroxyestrone-4-S-glutathione [cytosol]
   Genes: MGST1

132. (arm)
   2-hydroxyestrone-4-S-glutathione → pmet_HMR_2072  (cytosol)
   Genes: MGST1 or GSTO2 or GSTP1 or MGST2 or GSTT2 or GSTZ1 or GSTT2B or GSTM3 or MGST3 or GSTO1 or GSTM4 or GSTA4 or GSTK1 or GSTM2

133. (No1)
   2.8935e-08 prot_P10620 [extracellular] + pmet_HMR_2072 [cytosol] → estrone-2,3-quinone [cytosol] + GSH [cytosol]
   Genes: MGST1

134. (arm)
   17beta-estradiol-3,4-quinone + GSH → pmet_HMR_2095  (cytosol)
   Genes: MGST1 or GSTO2 or GSTP1 or MGST2 or GSTT2 or GSTZ1 or GSTT2B or GSTM3 or MGST3 or GSTO1 or GSTM4 or GSTA4 or GSTK1 or GSTM2

135. (No1)
   2.0276e-07 prot_P10620 [extracellular] + pmet_HMR_2095 [cytosol] → 4-hydroxy-17beta-estradiol-2-S-glutathione [cytosol]
   Genes: MGST1

136. (reversible) (arm)
   4-hydroxy-17beta-estradiol-2-S-glutathione → pmet_HMR_2095_REV  (cytosol)
   Genes: MGST1 or GSTO2 or GSTP1 or MGST2 or GSTT2 or GSTZ1 or GSTT2B or GSTM3 or MGST3 or GSTO1 or GSTM4 or GSTA4 or GSTK1 or GSTM2

137. (reversible) (No1)
   2.8935e-08 prot_P10620 [extracellular] + pmet_HMR_2095_REV [cytosol] → 17beta-estradiol-3,4-quinone [cytosol] + GSH [cytosol]
   Genes: MGST1

138. (arm)
   17beta-estradiol-2,3-quinone + GSH → pmet_HMR_2106  (cytosol)
   Genes: MGST1 or GSTO2 or GSTP1 or MGST2 or GSTT2 or GSTZ1 or GSTT2B or GSTM3 or MGST3 or GSTO1 or GSTM4 or GSTA4 or GSTK1 or GSTM2

139. (No1)
   2.0276e-07 prot_P10620 [extracellular] + pmet_HMR_2106 [cytosol] → 2-hydroxy-17beta-estradiol-4-S-glutathione [cytosol]
   Genes: MGST1

140. (reversible) (arm)
   2-hydroxy-17beta-estradiol-4-S-glutathione → pmet_HMR_2106_REV  (cytosol)
   Genes: MGST1 or GSTO2 or GSTP1 or MGST2 or GSTT2 or GSTZ1 or GSTT2B or GSTM3 or MGST3 or GSTO1 or GSTM4 or GSTA4 or GSTK1 or GSTM2

141. (reversible) (No1)
   2.8935e-08 prot_P10620 [extracellular] + pmet_HMR_2106_REV [cytosol] → 17beta-estradiol-2,3-quinone [cytosol] + GSH [cytosol]
   Genes: MGST1

142. (arm)
   17beta-estradiol-2,3-quinone + GSH → pmet_HMR_2110  (cytosol)
   Genes: MGST1 or GSTO2 or GSTP1 or MGST2 or GSTT2 or GSTZ1 or GSTT2B or GSTM3 or MGST3 or GSTO1 or GSTM4 or GSTA4 or GSTK1 or GSTM2

143. (No1)
   2.0276e-07 prot_P10620 [extracellular] + pmet_HMR_2110 [cytosol] → 2-hydroxy-17beta-estradiol-1-S-glutathione [cytosol]
   Genes: MGST1

144. (reversible) (arm)
   2-hydroxy-17beta-estradiol-1-S-glutathione → pmet_HMR_2110_REV  (cytosol)
   Genes: MGST1 or GSTO2 or GSTP1 or MGST2 or GSTT2 or GSTZ1 or GSTT2B or GSTM3 or MGST3 or GSTO1 or GSTM4 or GSTA4 or GSTK1 or GSTM2

145. (reversible) (No1)
   2.8935e-08 prot_P10620 [extracellular] + pmet_HMR_2110_REV [cytosol] → 17beta-estradiol-2,3-quinone [cytosol] + GSH [cytosol]
   Genes: MGST1

146. (reversible) (arm)
   estrone-3,4-quinone + GSH → pmet_HMR_2083_REV  (cytosol)
   Genes: MGST1 or GSTO2 or GSTP1 or MGST2 or GSTT2 or GSTZ1 or GSTT2B or GSTM3 or MGST3 or GSTO1 or GSTM4 or GSTA4 or GSTK1 or GSTM2

147. (reversible) (No1)
   2.0276e-07 prot_P10620 [extracellular] + pmet_HMR_2083_REV [cytosol] → 4-hydroxyestrone-2-S-glutathione [cytosol]
   Genes: MGST1

148. (arm)
   4-hydroxyestrone-2-S-glutathione → pmet_HMR_2083  (cytosol)
   Genes: MGST1 or GSTO2 or GSTP1 or MGST2 or GSTT2 or GSTZ1 or GSTT2B or GSTM3 or MGST3 or GSTO1 or GSTM4 or GSTA4 or GSTK1 or GSTM2

149. (No1)
   2.8935e-08 prot_P10620 [extracellular] + pmet_HMR_2083 [cytosol] → estrone-3,4-quinone [cytosol] + GSH [cytosol]
   Genes: MGST1

150. (No2)
   2.8935e-08 prot_Q9H4Y5 [extracellular] + pmet_HMR_2083 [cytosol] → estrone-3,4-quinone [cytosol] + GSH [cytosol]
   Genes: GSTO2

151. (No3)
   2.8935e-08 prot_P09211 [extracellular] + pmet_HMR_2083 [cytosol] → estrone-3,4-quinone [cytosol] + GSH [cytosol]
   Genes: GSTP1

152. (No4)
   2.8935e-08 prot_Q99735 [extracellular] + pmet_HMR_2083 [cytosol] → estrone-3,4-quinone [cytosol] + GSH [cytosol]
   Genes: MGST2

153. (No5)
   2.8935e-08 prot_O43708 [extracellular] + pmet_HMR_2083 [cytosol] → estrone-3,4-quinone [cytosol] + GSH [cytosol]
   Genes: GSTZ1

154. (No6)
   2.8935e-08 prot_P0CG30 [extracellular] + pmet_HMR_2083 [cytosol] → estrone-3,4-quinone [cytosol] + GSH [cytosol]
   Genes: GSTT2B

155. (No7)
   2.8935e-08 prot_P21266 [extracellular] + pmet_HMR_2083 [cytosol] → estrone-3,4-quinone [cytosol] + GSH [cytosol]
   Genes: GSTM3

156. (No8)
   2.8935e-08 prot_O14880 [extracellular] + pmet_HMR_2083 [cytosol] → estrone-3,4-quinone [cytosol] + GSH [cytosol]
   Genes: MGST3

157. (No9)
   2.8935e-08 prot_P78417 [extracellular] + pmet_HMR_2083 [cytosol] → estrone-3,4-quinone [cytosol] + GSH [cytosol]
   Genes: GSTO1

158. (No10)
   2.8935e-08 prot_Q03013 [extracellular] + pmet_HMR_2083 [cytosol] → estrone-3,4-quinone [cytosol] + GSH [cytosol]
   Genes: GSTM4

159. (No11)
   2.8935e-08 prot_O15217 [extracellular] + pmet_HMR_2083 [cytosol] → estrone-3,4-quinone [cytosol] + GSH [cytosol]
   Genes: GSTA4

160. (No12)
   2.8935e-08 prot_Q9Y2Q3 [extracellular] + pmet_HMR_2083 [cytosol] → estrone-3,4-quinone [cytosol] + GSH [cytosol]
   Genes: GSTK1

161. (No13)
   2.8935e-08 prot_P28161 [extracellular] + pmet_HMR_2083 [cytosol] → estrone-3,4-quinone [cytosol] + GSH [cytosol]
   Genes: GSTM2

162. (reversible) (No2)
   2.0276e-07 prot_Q9H4Y5 [extracellular] + pmet_HMR_2083_REV [cytosol] → 4-hydroxyestrone-2-S-glutathione [cytosol]
   Genes: GSTO2

163. (reversible) (No3)
   2.0276e-07 prot_P09211 [extracellular] + pmet_HMR_2083_REV [cytosol] → 4-hydroxyestrone-2-S-glutathione [cytosol]
   Genes: GSTP1

164. (reversible) (No4)
   2.0276e-07 prot_Q99735 [extracellular] + pmet_HMR_2083_REV [cytosol] → 4-hydroxyestrone-2-S-glutathione [cytosol]
   Genes: MGST2

165. (reversible) (No5)
   2.0276e-07 prot_O43708 [extracellular] + pmet_HMR_2083_REV [cytosol] → 4-hydroxyestrone-2-S-glutathione [cytosol]
   Genes: GSTZ1

166. (reversible) (No6)
   2.0276e-07 prot_P0CG30 [extracellular] + pmet_HMR_2083_REV [cytosol] → 4-hydroxyestrone-2-S-glutathione [cytosol]
   Genes: GSTT2B

167. (reversible) (No7)
   2.0276e-07 prot_P21266 [extracellular] + pmet_HMR_2083_REV [cytosol] → 4-hydroxyestrone-2-S-glutathione [cytosol]
   Genes: GSTM3

168. (reversible) (No8)
   2.0276e-07 prot_O14880 [extracellular] + pmet_HMR_2083_REV [cytosol] → 4-hydroxyestrone-2-S-glutathione [cytosol]
   Genes: MGST3

169. (reversible) (No9)
   2.0276e-07 prot_P78417 [extracellular] + pmet_HMR_2083_REV [cytosol] → 4-hydroxyestrone-2-S-glutathione [cytosol]
   Genes: GSTO1

170. (reversible) (No10)
   2.0276e-07 prot_Q03013 [extracellular] + pmet_HMR_2083_REV [cytosol] → 4-hydroxyestrone-2-S-glutathione [cytosol]
   Genes: GSTM4

171. (reversible) (No11)
   2.0276e-07 prot_O15217 [extracellular] + pmet_HMR_2083_REV [cytosol] → 4-hydroxyestrone-2-S-glutathione [cytosol]
   Genes: GSTA4

172. (reversible) (No12)
   2.0276e-07 prot_Q9Y2Q3 [extracellular] + pmet_HMR_2083_REV [cytosol] → 4-hydroxyestrone-2-S-glutathione [cytosol]
   Genes: GSTK1

173. (reversible) (No13)
   2.0276e-07 prot_P28161 [extracellular] + pmet_HMR_2083_REV [cytosol] → 4-hydroxyestrone-2-S-glutathione [cytosol]
   Genes: GSTM2

174. (reversible) (No2)
   2.8935e-08 prot_Q9H4Y5 [extracellular] + pmet_HMR_2110_REV [cytosol] → 17beta-estradiol-2,3-quinone [cytosol] + GSH [cytosol]
   Genes: GSTO2

175. (reversible) (No3)
   2.8935e-08 prot_P09211 [extracellular] + pmet_HMR_2110_REV [cytosol] → 17beta-estradiol-2,3-quinone [cytosol] + GSH [cytosol]
   Genes: GSTP1

176. (reversible) (No4)
   2.8935e-08 prot_Q99735 [extracellular] + pmet_HMR_2110_REV [cytosol] → 17beta-estradiol-2,3-quinone [cytosol] + GSH [cytosol]
   Genes: MGST2

177. (reversible) (No5)
   2.8935e-08 prot_O43708 [extracellular] + pmet_HMR_2110_REV [cytosol] → 17beta-estradiol-2,3-quinone [cytosol] + GSH [cytosol]
   Genes: GSTZ1

178. (reversible) (No6)
   2.8935e-08 prot_P0CG30 [extracellular] + pmet_HMR_2110_REV [cytosol] → 17beta-estradiol-2,3-quinone [cytosol] + GSH [cytosol]
   Genes: GSTT2B

179. (reversible) (No7)
   2.8935e-08 prot_P21266 [extracellular] + pmet_HMR_2110_REV [cytosol] → 17beta-estradiol-2,3-quinone [cytosol] + GSH [cytosol]
   Genes: GSTM3

180. (reversible) (No8)
   2.8935e-08 prot_O14880 [extracellular] + pmet_HMR_2110_REV [cytosol] → 17beta-estradiol-2,3-quinone [cytosol] + GSH [cytosol]
   Genes: MGST3

181. (reversible) (No9)
   2.8935e-08 prot_P78417 [extracellular] + pmet_HMR_2110_REV [cytosol] → 17beta-estradiol-2,3-quinone [cytosol] + GSH [cytosol]
   Genes: GSTO1

182. (reversible) (No10)
   2.8935e-08 prot_Q03013 [extracellular] + pmet_HMR_2110_REV [cytosol] → 17beta-estradiol-2,3-quinone [cytosol] + GSH [cytosol]
   Genes: GSTM4

183. (reversible) (No11)
   2.8935e-08 prot_O15217 [extracellular] + pmet_HMR_2110_REV [cytosol] → 17beta-estradiol-2,3-quinone [cytosol] + GSH [cytosol]
   Genes: GSTA4

184. (reversible) (No12)
   2.8935e-08 prot_Q9Y2Q3 [extracellular] + pmet_HMR_2110_REV [cytosol] → 17beta-estradiol-2,3-quinone [cytosol] + GSH [cytosol]
   Genes: GSTK1

185. (reversible) (No13)
   2.8935e-08 prot_P28161 [extracellular] + pmet_HMR_2110_REV [cytosol] → 17beta-estradiol-2,3-quinone [cytosol] + GSH [cytosol]
   Genes: GSTM2

186. (No2)
   2.0276e-07 prot_Q9H4Y5 [extracellular] + pmet_HMR_2110 [cytosol] → 2-hydroxy-17beta-estradiol-1-S-glutathione [cytosol]
   Genes: GSTO2

187. (No3)
   2.0276e-07 prot_P09211 [extracellular] + pmet_HMR_2110 [cytosol] → 2-hydroxy-17beta-estradiol-1-S-glutathione [cytosol]
   Genes: GSTP1

188. (No4)
   2.0276e-07 prot_Q99735 [extracellular] + pmet_HMR_2110 [cytosol] → 2-hydroxy-17beta-estradiol-1-S-glutathione [cytosol]
   Genes: MGST2

189. (No5)
   2.0276e-07 prot_O43708 [extracellular] + pmet_HMR_2110 [cytosol] → 2-hydroxy-17beta-estradiol-1-S-glutathione [cytosol]
   Genes: GSTZ1

190. (No6)
   2.0276e-07 prot_P0CG30 [extracellular] + pmet_HMR_2110 [cytosol] → 2-hydroxy-17beta-estradiol-1-S-glutathione [cytosol]
   Genes: GSTT2B

191. (No7)
   2.0276e-07 prot_P21266 [extracellular] + pmet_HMR_2110 [cytosol] → 2-hydroxy-17beta-estradiol-1-S-glutathione [cytosol]
   Genes: GSTM3

192. (No8)
   2.0276e-07 prot_O14880 [extracellular] + pmet_HMR_2110 [cytosol] → 2-hydroxy-17beta-estradiol-1-S-glutathione [cytosol]
   Genes: MGST3

193. (No9)
   2.0276e-07 prot_P78417 [extracellular] + pmet_HMR_2110 [cytosol] → 2-hydroxy-17beta-estradiol-1-S-glutathione [cytosol]
   Genes: GSTO1

194. (No10)
   2.0276e-07 prot_Q03013 [extracellular] + pmet_HMR_2110 [cytosol] → 2-hydroxy-17beta-estradiol-1-S-glutathione [cytosol]
   Genes: GSTM4

195. (No11)
   2.0276e-07 prot_O15217 [extracellular] + pmet_HMR_2110 [cytosol] → 2-hydroxy-17beta-estradiol-1-S-glutathione [cytosol]
   Genes: GSTA4

196. (No12)
   2.0276e-07 prot_Q9Y2Q3 [extracellular] + pmet_HMR_2110 [cytosol] → 2-hydroxy-17beta-estradiol-1-S-glutathione [cytosol]
   Genes: GSTK1

197. (No13)
   2.0276e-07 prot_P28161 [extracellular] + pmet_HMR_2110 [cytosol] → 2-hydroxy-17beta-estradiol-1-S-glutathione [cytosol]
   Genes: GSTM2

198. (reversible) (No2)
   2.8935e-08 prot_Q9H4Y5 [extracellular] + pmet_HMR_2106_REV [cytosol] → 17beta-estradiol-2,3-quinone [cytosol] + GSH [cytosol]
   Genes: GSTO2

199. (reversible) (No3)
   2.8935e-08 prot_P09211 [extracellular] + pmet_HMR_2106_REV [cytosol] → 17beta-estradiol-2,3-quinone [cytosol] + GSH [cytosol]
   Genes: GSTP1

200. (reversible) (No4)
   2.8935e-08 prot_Q99735 [extracellular] + pmet_HMR_2106_REV [cytosol] → 17beta-estradiol-2,3-quinone [cytosol] + GSH [cytosol]
   Genes: MGST2

201. (reversible) (No5)
   2.8935e-08 prot_O43708 [extracellular] + pmet_HMR_2106_REV [cytosol] → 17beta-estradiol-2,3-quinone [cytosol] + GSH [cytosol]
   Genes: GSTZ1

202. (reversible) (No6)
   2.8935e-08 prot_P0CG30 [extracellular] + pmet_HMR_2106_REV [cytosol] → 17beta-estradiol-2,3-quinone [cytosol] + GSH [cytosol]
   Genes: GSTT2B

203. (reversible) (No7)
   2.8935e-08 prot_P21266 [extracellular] + pmet_HMR_2106_REV [cytosol] → 17beta-estradiol-2,3-quinone [cytosol] + GSH [cytosol]
   Genes: GSTM3

204. (reversible) (No8)
   2.8935e-08 prot_O14880 [extracellular] + pmet_HMR_2106_REV [cytosol] → 17beta-estradiol-2,3-quinone [cytosol] + GSH [cytosol]
   Genes: MGST3

205. (reversible) (No9)
   2.8935e-08 prot_P78417 [extracellular] + pmet_HMR_2106_REV [cytosol] → 17beta-estradiol-2,3-quinone [cytosol] + GSH [cytosol]
   Genes: GSTO1

206. (reversible) (No10)
   2.8935e-08 prot_Q03013 [extracellular] + pmet_HMR_2106_REV [cytosol] → 17beta-estradiol-2,3-quinone [cytosol] + GSH [cytosol]
   Genes: GSTM4

207. (reversible) (No11)
   2.8935e-08 prot_O15217 [extracellular] + pmet_HMR_2106_REV [cytosol] → 17beta-estradiol-2,3-quinone [cytosol] + GSH [cytosol]
   Genes: GSTA4

208. (reversible) (No12)
   2.8935e-08 prot_Q9Y2Q3 [extracellular] + pmet_HMR_2106_REV [cytosol] → 17beta-estradiol-2,3-quinone [cytosol] + GSH [cytosol]
   Genes: GSTK1

209. (reversible) (No13)
   2.8935e-08 prot_P28161 [extracellular] + pmet_HMR_2106_REV [cytosol] → 17beta-estradiol-2,3-quinone [cytosol] + GSH [cytosol]
   Genes: GSTM2

210. (No2)
   2.0276e-07 prot_Q9H4Y5 [extracellular] + pmet_HMR_2106 [cytosol] → 2-hydroxy-17beta-estradiol-4-S-glutathione [cytosol]
   Genes: GSTO2